LF_bin_28_pep (JianfengLiu1/Biohydrogen_GEMs_iMeta): genome-scale metabolic model of an organism or community that the file does not name
File LF_bin_28_pep.xml in the GitHub repository JianfengLiu1/Biohydrogen_GEMs_iMeta.

The model has 916 reactions, 708 metabolites and 241 genes. Metabolites by compartment: cytosol 499, extracellular space 115, periplasm 94.
The model file names no subsystems; reactions are grouped by the subsystem or pathway that their identifiers have in BiGG, VMH, KEGG or MetaCyc, so a group may be only a fragment of its pathway.

Subsystems (reactions, genes):
- Exchange and demand reactions: 116, 0
- Nucleotide Salvage Pathway: 68, 22
- Transport, Inner Membrane: 60, 13
- Cofactor and Prosthetic Group Biosynthesis: 58, 26
- Glycerophospholipid metabolism: 51, 4
- Transport: 46, 20
- Cell Envelope Biosynthesis: 34, 8
- Alternate Carbon Metabolism: 25, 18
- Transport, extracellular: 25, 6
- Purine and Pyrimidine Biosynthesis: 20, 16
- Murein Recycling: 19, 8
- Glycolysis / Gluconeogenesis: 19, 16
- Transport, Outer Membrane Porin: 18, 0
- Tyrosine, Tryptophan, and Phenylalanine Metabolism: 16, 7
- Inorganic Ion Transport and Metabolism: 15, 3
- Cofactor and Prosthetic Group Metabolism: 14, 5
- Reactions with no subsystem: 13, 4
- Pentose phosphate pathway: 12, 7
- Arginine and proline metabolism: 11, 6
- Methionine Metabolism: 11, 5
- Threonine and Lysine Metabolism: 11, 6
- Histidine metabolism: 11, 4
- Nucleotide Metabolism: 10, 4
- Murein Biosynthesis: 10, 6
- Valine, leucine, and isoleucine metabolism: 10, 1
- Folate Metabolism: 9, 8
- Amino Acid Metabolism: 8, 1
- Membrane Lipid Metabolism: 7, 2
- Amino acids and related molecules: 7, 2
- Fatty acid activation: 7, 1
- Glycine and Serine Metabolism: 6, 5
- Fructose and mannose metabolism: 6, 3
- Butanoate metabolism: 6, 3
- Pyruvate metabolism: 6, 6
- Alanine and Aspartate Metabolism: 6, 5
- Oxidative Phosphorylation: 6, 3
- Fatty Acid Metabolism: 6, 0
- Metabolite Repair: 6, 1
- Secondary transporters: 5, 2
- Aromatic Compound degradation: 5, 0
- Stickland Reaction: 4, 2
- Lipid Metabolism: 4, 1
- Heavy Metal Tolerance: 4, 2
- Galactose metabolism: 4, 2
- Pyrimidine metabolism: 4, 1
- Fatty acid synthesis: 4, 5
- Central Metabolism: 4, 3
- Glutamate metabolism: 4, 4
- NAD Metabolism: 4, 2
- Nucleotides: 3, 1
- Glycine, serine and threonine metabolism: 3, 3
- Transport, Outer Membrane: 3, 1
- Nitrogen metabolism: 3, 2
- Carbohydrate Metabolism: 3, 2
- Vitamins and Cofactor Biosynthesis: 3, 0
- Aminosugars metabolism: 2, 0
- Citric Acid Cycle: 2, 3
- Cysteine Metabolism: 2, 4
- Folate biosynthesis: 2, 1
- Purine metabolism: 2, 1
- Transport of unknown mechanism: 2, 0
- Nicotinate and nicotinamide metabolism: 2, 1
- Biomass and maintenance functions: 2, 2
- TCA cycle: 2, 2
- Energy Production and Conversion: 2, 1
- Anaplerotic Reactions: 2, 3
- Redox Metabolism: 2, 0
- PHAs Metabolism: 2, 0
- Amino acid metabolism: Cysteine and Methionine metabolism: 2, 0
- Nucleotides and nucleic acids: 1, 1
- IMP Biosynthesis: 1, 1
- Sulfur metabolism: 1, 0
- Ubiquinone Biosynthesis: 1, 1
- Lysine degradation: 1, 1
- Alternate Carbon and Nitrogen source, D Amino acids Metabolism: 1, 0
- Transport, solvent extrusion: 1, 1
- Iron uptake and metabolism: 1, 0
- One carbon pool by folate: 1, 1
- Glycerolipid metabolism: 1, 0
- Glyoxylate Metabolism: 1, 1
- Nitrite metabolism: 1, 1
- Lipids: 1, 5
- Fatty acid elongation: 1, 4
- Starch and sucrose metabolism: 1, 1
- Terpenoid backbone biosynthesis: 1, 1
- Oxidoreduction of electron transfer metabolites: 1, 3
- ATP-driven transport: 1, 1
- Other: 1, 0
- Purine metabolism (De novo): 1, 0
- ROS Detoxification: 1, 2
- Phosphate and sulfur: 1, 0
- Aminosugar metabolism: 1, 0
- Cell Wall/Membrane/Envelope Metabolism: 1, 0
- Channel-type facilitator: 1, 2
- Cofactor biosynthesis: Folate biosynthesis: 1, 0
- Phenylalanine, tyrosine and tryptophan biosynthesis: 1, 0
- Alanine, aspartate and glutamate metabolism: 1, 0
- Wood Ljungadhl Pathway: 1, 0
- Arginine and proline metabolism;Urea cycle and metabolism of amino groups: 1, 0
- Cofactor and Prosthetic Group Biosynthesis, Pantothenate and CoA Biosynthesis: 1, 0
- Riboflavin metabolism: 1, 0
- Valine, leucine and isoleucine biosynthesis: 1, 0
- Cofactor and Prosthetic Group Biosynthesis, Thiamine Metabolism: 1, 0
- Intracellular demand: 1, 0

Biomass reaction Biomass reaction: 0.000223 10-Formyltetrahydrofolate + 0.513689 L-Alanine + 0.000223 S-Adenosyl-L-methionine + 0.295792 L-Arginine + 0.241055 L-Asparagine + 0.241055 L-Aspartate + 54.1248 ATP + 0.005205 Calcium + 0.005205 Chloride + 0.000576 Coenzyme A + 0.0001 Co2+ + 0.133508 CTP + 0.000709 Copper + 0.09158 L-Cysteine + 0.026166 DATP + 0.027017 DCTP + 0.027017 DGTP + 0.026166 DTTP + 0.000223 Flavin adenine dinucleotide oxidized + 0.006715 Fe2+ + 0.007808 Iron (Fe3+) + 0.26316 L-Glutamine + 0.26316 L-Glutamate + 0.612638 Glycine + 0.215096 GTP + 48.6015 H2O + 0.094738 L-Histidine + 0.290529 L-Isoleucine + 0.195193 Potassium + 0.450531 L-Leucine + 0.343161 L-Lysine + 0.153686 L-Methionine + 0.008675 Magnesium + 0.000223 5,10-Methylenetetrahydrofolate + 0.000691 Manganese + 0.0001 Menaquinol 8 + 0.001831 Nicotinamide adenine dinucleotide + 0.000447 Nicotinamide adenine dinucleotide phosphate + 0.185265 L-Phenylalanine + 0.221055 L-Proline + 0.000223 Pyridoxal 5'-phosphate + 0.000223 Riboflavin C17H20N4O6 + 0.215792 L-Serine + 0.004338 Sulfate + 0.000223 5,6,7,8-Tetrahydrofolate + 0.000223 Thiamine diphosphate + 0.253687 L-Threonine + 0.056843 L-Tryptophan + 0.137896 L-Tyrosine + 0.1 Undecaprenyl-diphospho-N-acetylmuramoyl-(N-acetylglucosamine)-L-ala-D-glu-meso-2,6-diaminopimeloyl-D-ala-D-ala + 0.144104 UTP + 0.423162 L-Valine + 0.000341 Zinc => 53.95 ADP + 53.95 H+ + 53.9457 Phosphate + 0.773903 Diphosphate